Fatty acid biosynthesis in Streptococcus iniae 9117
Subsystem of 386894.6 (emmamglass/ProbioticsAndWomensHealth), a genome-scale metabolic model of Streptococcus iniae 9117. It holds 37 reactions and 13 genes.
The model file names no subsystems; reactions are grouped by the subsystem or pathway that their identifiers have in BiGG, VMH, KEGG or MetaCyc, so a group may be only a fragment of its pathway.
Gene identifiers with a prefix, such as sik:K710_1747, appear to be sequence matches in KEGG and can belong to other species.

1. ACCOACr, EC 6.4.1.2
   H2CO3 + ATP + Acetyl-CoA -> Malonyl-CoA + ADP + Phosphate + H+  (cytosol)
   Genes: sik:K710_1747 or siq:DQ08_08180 or sik:K710_1745 or sik:K710_1743

2. FabD, EC 2.3.1.39, 2.3.1.85, 2.3.1.86
   H+ + Malonyl-CoA + ACP <-> CoA + Malonyl-acyl-carrierprotein-  (cytosol)
   Genes: sik:K710_1750

3. 3-oxo-hexanoyl-[acyl-carrier protein] synthase, EC 2.3.1.179, 2.3.1.180, 2.3.1.41
   Malonyl-acyl-carrierprotein- + Butyryl-ACP <-> CO2 + 3-Oxohexanoyl-[acp] + ACP  (cytosol)
   Genes: sik:K710_1748

4. 3-Hydroxyhexanoyl-[Acyl-Carrier Protein] Reductase, EC 1.1.1.100, 2.3.1.85, 2.3.1.86
   NADP + D-3-Hydroxyhexanoyl-[acp] <-> 3-Oxohexanoyl-[acp] + NADPH  (cytosol)
   Genes: sik:K710_1506 or sik:K710_1749

5. 3-oxoacyl-[acyl-carrier-protein] synthase, EC 2.3.1.179, 2.3.1.180, 2.3.1.41
   Myristoyl-ACP + Malonyl-acyl-carrierprotein- <-> CO2 + 3-oxohexadecanoyl-acp + ACP  (cytosol)
   Genes: sik:K710_1748

6. (3R)-3-Hydroxypalmitoyl-[acyl-carrier-protein]:NADP+ oxidoreductase, EC 1.1.1.100, 2.3.1.85, 2.3.1.86
   NADP + 2 H+ + R-3-hydroxypalmitoyl-acyl-carrierprotein- <-> 3-oxohexadecanoyl-acp + NADPH  (cytosol)
   Genes: sik:K710_1506 or sik:K710_1749

7. 3-oxo-decanoyl-[acyl-carrier protein] synthase, EC 2.3.1.179, 2.3.1.180, 2.3.1.41
   Octanoyl-ACP + Malonyl-acyl-carrierprotein- <-> CO2 + 3-oxodecanoyl-acp + ACP  (cytosol)
   Genes: sik:K710_1748

8. (3R)-3-Hydroxydecanoyl-[acyl-carrier-protein]:NADP+ oxidoreductase, EC 1.1.1.100, 2.3.1.85, 2.3.1.86
   NADP + (R)-3-Hydroxydecanoyl-[acyl-carrier protein] <-> 3-oxodecanoyl-acp + NADPH + H+  (cytosol)
   Genes: sik:K710_1506 or sik:K710_1749

9. Beta-Ketoacyl-Acp Synthetase, EC 2.3.1.179, 2.3.1.180, 2.3.1.41
   Dodecanoyl-ACP + Malonyl-acyl-carrierprotein- <-> CO2 + 3-oxotetradecanoyl-acp + ACP  (cytosol)
   Genes: sik:K710_1748

10. 3-Oxo-Meristoyl-[Acyl-Carrier Protein] Reductase, EC 1.1.1.100, 2.3.1.85, 2.3.1.86
   NADP + HMA <-> 3-oxotetradecanoyl-acp + NADPH  (cytosol)
   Genes: sik:K710_1506 or sik:K710_1749

11. 3-oxo-octanoyl-[acyl-carrier protein] synthase, EC 2.3.1.179, 2.3.1.180, 2.3.1.41
   H+ + Hexanoyl-ACP + Malonyl-acyl-carrierprotein- <-> CO2 + 3-oxooctanoyl-acp + ACP  (cytosol)
   Genes: sik:K710_1748

12. (3R)-3-Hydroxyoctanoyl-[acyl-carrier-protein]:NADP+ oxidoreductase, EC 1.1.1.100, 2.3.1.85, 2.3.1.86
   NADP + (R)-3-Hydroxyoctanoyl-[acyl-carrier protein] <-> 3-oxooctanoyl-acp + NADPH + H+  (cytosol)
   Genes: sik:K710_1506 or sik:K710_1749

13. Acetoacetyl-[Acyl-Carrier Protein] Synthase, EC 2.3.1.179, 2.3.1.180, 2.3.1.41
   Acetyl-ACP + Malonyl-acyl-carrierprotein- <-> CO2 + Acetoacetyl-ACP + ACP  (cytosol)
   Genes: sik:K710_1748

14. (3R)-3-Hydroxybutanoyl-[acyl-carrier protein]:NADP+ oxidoreductase, EC 1.1.1.100, 2.3.1.85, 2.3.1.86
   NADP + (R)-3-Hydroxybutanoyl-[acyl-carrier protein] <-> Acetoacetyl-ACP + NADPH  (cytosol)
   Genes: sik:K710_1506 or sik:K710_1749

15. 3-oxo-dodecanoyl-[acyl-carrier protein] synthase, EC 2.3.1.179, 2.3.1.180, 2.3.1.41
   Decanoyl-ACP + Malonyl-acyl-carrierprotein- <-> CO2 + 3-oxododecanoyl-acp + ACP  (cytosol)
   Genes: sik:K710_1748

16. 3-Oxo-Dodecanoyl-[Acyl-Carrier Protein] Reductase, EC 1.1.1.100, 2.3.1.85, 2.3.1.86
   NADP + D-3-Hydroxydodecanoyl-[acp] <-> 3-oxododecanoyl-acp + NADPH  (cytosol)
   Genes: sik:K710_1506 or sik:K710_1749

17. 3-Oxoacyl-[Acyl-Carrier-Protein] Synthase Homolog, EC 2.3.1.-, 2.3.1.179, 2.3.1.41
   H+ + hexadecanoyl-acp + Malonyl-acyl-carrierprotein- <-> 3-Oxostearoyl-[acp] + CO2 + ACP  (cytosol)
   Genes: sik:K710_1748

18. Fatty-Acyl-Acp Hydrolase (N-C8:0), EC 3.1.2.-, 3.1.2.14
   H2O + Octanoyl-ACP <-> octanoate + H+ + ACP  (cytosol)
   Genes: sik:K710_0795

19. Fatty-Acyl-Acp Hydrolase (N-C10:0), EC 3.1.2.-, 3.1.2.14
   H2O + Decanoyl-ACP <-> Decanoate + H+ + ACP  (cytosol)
   Genes: sik:K710_0795

20. 3.1.2.21-RXN, EC 3.1.2.14
   H2O + Dodecanoyl-ACP <-> ddca + H+ + ACP  (cytosol)
   Genes: sik:K710_0795

21. acetyl-CoA:[acyl-carrier-protein] S-acetyltransferase, EC 2.3.1.179, 2.3.1.180, 2.3.1.38
   Acetyl-CoA + ACP <-> CoA + Acetyl-ACP  (cytosol)

22. 2enoyl-acp reductase (c4:0), EC 1.3.1.9, 2.3.1.86
   Butyryl-ACP + NAD <-> But-2-enoyl-[acyl-carrier protein] + NADH + 2 H+  (cytosol)
   Genes: sik:K710_1751

23. Crotonoyl-[Acyl-Carrier-Protein] Hydratase, EC 4.2.1.58
   (R)-3-Hydroxybutanoyl-[acyl-carrier protein] <-> H2O + But-2-enoyl-[acyl-carrier protein]  (cytosol)
   Genes: sik:K710_1746

24. C-acyltransferase(decarboxylating, oxoacyl- and enoyl-reducing), EC 1.3.1.9, 2.3.1.86
   Myristoyl-ACP + NAD <-> (2E)-Tetradecenoyl-[acp] + NADH + 2 H+  (cytosol)
   Genes: sik:K710_1751

25. Fatty-Acid Synthase, EC 2.3.1.85, 2.3.1.86, 4.2.1.59
   HMA <-> H2O + (2E)-Tetradecenoyl-[acp]  (cytosol)
   Genes: sik:K710_1746

26. Trans Dodec-2-Enoyl-[Acp] Reductase, EC 1.3.1.9, 2.3.1.86
   Dodecanoyl-ACP + NAD <-> (2E)-Dodecenoyl-[acp] + NADH + 2 H+  (cytosol)
   Genes: sik:K710_1751

27. Fatty-Acid Synthase, EC 2.3.1.85, 2.3.1.86, 4.2.1.58
   D-3-Hydroxydodecanoyl-[acp] <-> H2O + (2E)-Dodecenoyl-[acp]  (cytosol)
   Genes: sik:K710_1746

28. 2enoyl-acp reductase (c16:0), EC 1.3.1.9, 2.3.1.86
   hexadecanoyl-acp + NAD <-> (2E)-Hexadecenoyl-[acp] + NADH + H+  (cytosol)
   Genes: sik:K710_1751

29. Fatty-Acid Synthase, EC 2.3.1.85, 2.3.1.86, 4.2.1.61
   R-3-hydroxypalmitoyl-acyl-carrierprotein- + 2 H+ <-> H2O + (2E)-Hexadecenoyl-[acp]  (cytosol)
   Genes: sik:K710_1746

30. Trans Oct-2-Enoyl-[Acp] Reductase, EC 1.3.1.9, 2.3.1.86
   Octanoyl-ACP + NAD <-> (2E)-Octenoyl-[acp] + NADH + H+  (cytosol)
   Genes: sik:K710_1751

31. Fatty-Acid Synthase, EC 2.3.1.85, 2.3.1.86, 4.2.1.58
   (R)-3-Hydroxyoctanoyl-[acyl-carrier protein] <-> H2O + (2E)-Octenoyl-[acp]  (cytosol)
   Genes: sik:K710_1746

32. 2enoyl-acp reductase (c10:0), EC 1.3.1.9, 2.3.1.86
   Decanoyl-ACP + NAD <-> (2E)-Decenoyl-[acp] + NADH + 2 H+  (cytosol)
   Genes: sik:K710_1751

33. decenoyl-[acyl-carrier-protein] delta2-trans-delta3-cis-isomerase, EC 5.3.3.14
   (2E)-Decenoyl-[acp] <-> cis-3-Decenoyl-[acyl-carrier protein]  (cytosol)
   Genes: sik:K710_1755

34. Fatty-Acid Synthase, EC 2.3.1.85, 2.3.1.86, 4.2.1.58
   (R)-3-Hydroxydecanoyl-[acyl-carrier protein] <-> H2O + H+ + (2E)-Decenoyl-[acp]  (cytosol)
   Genes: sik:K710_1746

35. Trans Hex-2-Enoyl-[Acp]-Reductase, EC 1.3.1.9, 2.3.1.86
   Hexanoyl-ACP + NAD <-> (2E)-Hexenoyl-[acp] + NADH + H+  (cytosol)
   Genes: sik:K710_1751

36. Fatty-Acid Synthase, EC 2.3.1.85, 2.3.1.86, 4.2.1.58
   D-3-Hydroxyhexanoyl-[acp] <-> H2O + (2E)-Hexenoyl-[acp]  (cytosol)
   Genes: sik:K710_1746

37. Acyl-Coenzyme A Ligase, EC 6.2.1.3
   Palmitate + ATP + CoA -> Palmitoyl-CoA + PPi + AMP + H+  (cytosol)
   Genes: sik:K710_0700

Genes: sik:K710_1747, siq:DQ08_08180, sik:K710_1745, sik:K710_1743, sik:K710_1751, sik:K710_1755, sik:K710_1746, sik:K710_0700, sik:K710_1506, sik:K710_1749, sik:K710_1748, sik:K710_0795, sik:K710_1750